One subsystem of AGORA2 Salmonella enterica subsp enterica serovar Montevideo str LQC 10, a genome-scale metabolic model of Salmonella enterica subsp enterica serovar Montevideo str LQC 10, version 2.01: 20 reactions and 34 genes.

reaction | equation | compartment | EC | gene rule | PMID
3, 4-Dihydroxyphenylethyleneglycol:NAD+ Oxidoreductase | 3,4-Dihydroxymandelaldehyde + H+ + NADH <-> 3,4-Dihydroxyphenylethyleneglycol + NAD+ | cytosol | 1.1.1.1 | WP_000864934.1 or WP_000152564.1 or SEEM010_RS26125 or WP_000645184.1 or SEEM010_RS24115 or SEEM010_RS25015 | -
3-Hydroxyphenylacetate,NADH:oxygen oxidoreductase (3-hydroxylating) | 3-Hydroxyphenylacetate + H+ + NADH + O2 -> (3,4-dihydroxyphenyl)acetate + H2O + NAD+ | cytosol | 1.14.13.3 | SEEM010_RS32830 | -
3,4-dihydroxyphenylacetate 2,3-dioxygenase | (3,4-dihydroxyphenyl)acetate + O2 -> 5-Carboxymethyl-2-hydroxymuconate semialdehyde + H+ | cytosol | 1.13.11.15 | (WP_000516978.1 or SEEM010_RS32810) or (SEEM010_RS32810 or WP_000516978.1) | -
4 carboxy 2 hydroxymuconate 6 semialdehyde dehydrogenase | 5-Carboxymethyl-2-hydroxymuconate semialdehyde + H2O + NAD+ -> 5-Carboxymethyl-2-hydroxymuconate + 2 H+ + NADH | cytosol | 1.1.1.312 | SEEM010_RS32815 or WP_000723525.1 | -
5 carboxymethyl 2 hydroxymuconate delta isomerase | 5-Carboxymethyl-2-hydroxymuconate <-> 5-Carboxy-2-oxohept-3-enedioate | cytosol | 5.3.3.10 | SEEM010_RS32805 | -
5 carboxy 2 oxohept 3 enedioate decarboxylation | 5-Carboxy-2-oxohept-3-enedioate + H+ -> 2-Hydroxyhepta-2-4-dienedioate + CO2 | cytosol | 4.1.1.68 | SEEM010_RS32820 | -
2-hydroxyhepta-2,4-diene-1,7-dioate isomerase | 2-Hydroxyhepta-2-4-dienedioate <-> 2-Oxohept-3-ene-1,7-dioate | cytosol | 4.1.1.68 | WP_000679210.1 or SEEM010_RS32820 | -
2-oxo-hept-3-ene-1,7-dioate hydratase | 2-Oxohept-3-ene-1,7-dioate + H2O -> 2,4-Dihydroxyhept-2-enedioate | cytosol | 4.2.1.- | WP_000884795.1 or SEEM010_RS32800 | -
2,4-dihydroxyhept-2-ene-1,7-dioic acid aldolase | 2,4-Dihydroxyhept-2-enedioate -> Pyruvate + Succinic semialdehyde | cytosol | 4.1.2.52 | SEEM010_RS32795 or WP_000785060.1 | -
Gentisate:oxygen 1,2-oxidoreductase (decyclizing) | 2,5-dihydroxybenzoate + O2 <-> H+ + Maleylpyruvate | cytosol | - | WP_001289857.1 or SEEM010_RS38150 | -
3-Maleylpyruvate cis-trans-isomerase | Maleylpyruvate <-> 3-Fumarylpyruvate | cytosol | - | WP_000969425.1 or WP_000861341.1 | -
Arogenate dehydrogenase (NAD+) | L-Arogenate + NAD+ <-> CO2 + NADH + L-tyrosine | cytosol | 1.3.1.43 | 749948.3.1770_10_23.peg | -
2-iminoacetate synthase | S-Adenosyl-L-methionine + NADPH + L-tyrosine <-> 5-Deoxyadenosine + H+ + Iminoglycine + L-methionine + NADP+ + p-Cresol | cytosol | - | 749948.3.4245.peg | -
Tyrosine Transaminase | 2-Oxoglutarate + L-tyrosine <-> 3-(4-hydroxyphenyl)pyruvate + L-glutamate | cytosol | 2.6.1.1, 2.6.1.5, 2.6.1.57, 2.6.1.9 | 749948.3.173_20.peg or 749948.3.2715_21.peg or 749948.3.3319_21.peg or 749948.3.346_21.peg or 749948.3.3752_16.peg or 749948.3.392_21.peg | -
4-Hydroxyphenylpyruvate:oxygen oxidoreductase (decarboxylating) | 2 3-(4-hydroxyphenyl)pyruvate + O2 -> 2 4-hydroxyphenylacetate + 2 CO2 | cytosol | - | WP_000815324.1 | -
4-hydroxyphenylacetate,nadh[c]:oxygen oxidoreductase (3-hydroxylating) | 4-hydroxyphenylacetate + H+ + NADH + O2 -> (3,4-dihydroxyphenyl)acetate + H2O + NAD+ | cytosol | 1.14.13.3 | SEEM010_RS32830 | -
prephenate dehydrogenase | NAD+ + Prephenate -> 3-(4-hydroxyphenyl)pyruvate + CO2 + NADH | cytosol | 1.3.1.12 | 749948.3.1770_10_23.peg | -
PrephenateNADP+ oxidoreductase(decarboxylating) | NADP+ + Prephenate -> 3-(4-hydroxyphenyl)pyruvate + CO2 + NADPH | cytosol | 1.3.1.13 | SEEM010_RS31550 | -
ATP:[protein]-L-tyrosine O-phosphotransferase (receptor-type) | ATP + H+ + Protein tyrosine <-> Protein Tyrosine Phosphate + ADP | cytosol | - | WP_001145337.1 | -
Catechol O-Methyltransferase | S-Adenosyl-L-methionine + Tyramine -> N-methyltyraminium + S-Adenosyl-L-homocysteine + H+ | cytosol | 2.1.1.6 | SEEM010_RS43540 | -

Genes: 749948.3.4245.peg, WP_000864934.1, WP_000152564.1, SEEM010_RS26125, WP_000645184.1, SEEM010_RS24115, SEEM010_RS25015, WP_000815324.1, SEEM010_RS32830, SEEM010_RS32815, WP_000723525.1, SEEM010_RS32820, SEEM010_RS32805, SEEM010_RS32795, WP_000785060.1, WP_000516978.1, SEEM010_RS32810, WP_001289857.1, SEEM010_RS38150, WP_000679210.1, 749948.3.1770_10_23.peg, WP_000969425.1, WP_000861341.1, WP_000884795.1, SEEM010_RS32800, SEEM010_RS31550, WP_001145337.1, SEEM010_RS43540, 749948.3.173_20.peg, 749948.3.2715_21.peg, 749948.3.3319_21.peg, 749948.3.346_21.peg, 749948.3.3752_16.peg, 749948.3.392_21.peg

Subsystem: Tyrosine metabolism